filtered-Reactions.tbl (DriesClose/Validation-PaRMMoSaHN): mycolyl-arabinogalactan-peptidoglycan complex biosynthesis
Organism: an organism or community that the file does not name
4 reactions and 3 genes.

1. UDPglucose 4-epimerase (rxn00214_c0), EC 5.1.3.2
   UDP-glucose <=> UDP-galactose  (cytosol)
   Genes: EABAIN_11010

2. UDP-D-galactopyranose furanomutase (rxn00358_c0), EC 5.4.99.9
   UDP-galactose <=> UDP-D-galacto-1,4-furanose  (cytosol)
   Genes: EABAIN_01290

3. UDP-N-acetyl-D-glucosamine 4-epimerase (rxn00295_c0), EC 5.1.3.2
   UDP-N-acetylglucosamine <=> UDP-N-acetyl-D-galactosamine  (cytosol)
   Genes: EABAIN_01245 or EABAIN_11010

4. dTDPglucose 4-epimerase (rxn02138_c0), EC 5.1.3.2
   dTDPglucose <=> dTDP-galactose  (cytosol)
   Genes: EABAIN_11010